# Protein processing in endoplasmic reticulum - Acidovorax carolinensis P4
KEGG pathway acip04141
Organism: Acidovorax carolinensis P4 (Prokaryotes > Bacteria > Betaproteobacteria > Acidovorax)
Projected from a reference pathway through KEGG orthologs, so not all of it need apply to this organism.
Only part of this genome's gene assignments is listed here.
Class: Genetic Information Processing > Folding, sorting and degradation

Genes:
CBP36_06600: molecular chaperone [K13993]
